Arginine and proline metabolism - Stutzerimonas stutzeri 28a24
KEGG pathway pstt00330
Organism: Stutzerimonas stutzeri 28a24 (Prokaryotes > Bacteria > other Gammaproteobacteria > Stutzerimonas)
Genes are placed on KEGG's reference pathway by orthology. The organism may not use every step.
Only part of this genome's gene assignments is listed here.
Class: Metabolism > Amino acid metabolism

## Proline biosynthesis, glutamate => proline (module M00015, complete in this genome)
(1) L-Glutamate => L-Glutamyl 5-phosphate. ATP + L-Glutamate <=> ADP + L-Glutamyl 5-phosphate (R00239, EC 2.7.2.11). Catalysed by glutamate 5-kinase: CH92_03910.
(2) L-Glutamyl 5-phosphate => L-Glutamate 5-semialdehyde. L-Glutamate 5-semialdehyde + Orthophosphate + NADP+ <=> L-Glutamyl 5-phosphate + NADPH + H+ (R03313, EC 1.2.1.41). Catalysed by glutamate-5-semialdehyde dehydrogenase: CH92_18805.
(3) L-Glutamate 5-semialdehyde <=> (S)-1-Pyrroline-5-carboxylate. L-Glutamate 5-semialdehyde <=> (S)-1-Pyrroline-5-carboxylate + H2O (R03314). Non-enzymatic.
(4) (S)-1-Pyrroline-5-carboxylate <=> L-Proline. Reaction R01251.

## Proline degradation, proline => glutamate (module M00970, complete in this genome)
(1) L-Proline => (S)-1-Pyrroline-5-carboxylate. L-Proline + Quinone <=> (S)-1-Pyrroline-5-carboxylate + Hydroquinone (R01253, EC 1.5.5.2). Catalysed by RHH-type transcriptional regulator, proline utilization regulon repressor / proline dehydrogenase / delta 1-pyrroline-5-carboxylate dehydrogenase: CH92_05630, putA (CH92_10815).
(2) (S)-1-Pyrroline-5-carboxylate <=> L-Glutamate 5-semialdehyde. L-Glutamate 5-semialdehyde <=> (S)-1-Pyrroline-5-carboxylate + H2O (R03314). Non-enzymatic.
(3) L-Glutamate 5-semialdehyde => L-Glutamate. L-Glutamate 5-semialdehyde + NADP+ + H2O <=> L-Glutamate + NADPH + H+ (R13148, EC 1.2.1.88). Catalysed by RHH-type transcriptional regulator, proline utilization regulon repressor / proline dehydrogenase / delta 1-pyrroline-5-carboxylate dehydrogenase: CH92_05630, putA.

## Polyamine biosynthesis, arginine => agmatine => putrescine => spermidine (module M00133, partly present)
(1) L-Arginine => Agmatine. L-Arginine <=> Agmatine + CO2 (R00566, EC 4.1.1.19). Catalysed by arginine decarboxylase: CH92_12030; arginine decarboxylase: CH92_04000.
(2) Agmatine => Putrescine. Reaction R01157.
(3) New starting compound: S-Adenosyl-L-methionine => S-Adenosylmethioninamine. S-Adenosyl-L-methionine + H+ <=> S-Adenosylmethioninamine + CO2 (R00178, EC 4.1.1.50). Catalysed by S-adenosylmethionine decarboxylase: CH92_02900.
(4) S-Adenosylmethioninamine + Putrescine => Spermidine. S-Adenosylmethioninamine + Putrescine <=> 5'-Methylthioadenosine + Spermidine (R01920, EC 2.5.1.16). Catalysed by spermidine synthase: CH92_08495.

## Further reactions
- N2-Succinyl-L-ornithine => N-Succinyl-L-glutamate 5-semialdehyde. N2-Succinyl-L-ornithine + 2-Oxoglutarate <=> N-Succinyl-L-glutamate 5-semialdehyde + L-Glutamate (R04217, EC 2.6.1.81). Catalysed by succinylornithine aminotransferase: argD (CH92_13795).
- N-Succinyl-L-glutamate => L-Glutamate. N-Succinyl-L-glutamate + H2O <=> L-Glutamate + Succinate (R00411, EC 3.5.1.96). Catalysed by succinylglutamate desuccinylase: CH92_13785.
- gamma-Glutamyl-gamma-aminobutyraldehyde => 4-(L-gamma-Glutamylamino)butanoate. gamma-Glutamyl-gamma-aminobutyraldehyde + NAD+ + H2O <=> 4-(L-gamma-Glutamylamino)butanoate + NADH + H+ (R07417, EC 1.2.1.99). Catalysed by 4-(gamma-glutamylamino)butanal dehydrogenase: CH92_04415.
- gamma-Glutamyl-gamma-aminobutyraldehyde => 4-(L-gamma-Glutamylamino)butanoate. gamma-Glutamyl-gamma-aminobutyraldehyde + NADP+ + H2O <=> 4-(L-gamma-Glutamylamino)butanoate + NADPH + H+ (R07418, EC 1.2.1.99). Catalysed by 4-(gamma-glutamylamino)butanal dehydrogenase: CH92_04415.
- L-Ornithine => Putrescine. L-Ornithine <=> Putrescine + CO2 (R00670, EC 4.1.1.17). Catalysed by ornithine decarboxylase: CH92_17325.
- 4-Guanidinobutanal => 4-Guanidinobutanoate. 4-Guanidinobutanal + NAD+ + H2O <=> 4-Guanidinobutanoate + NADH + H+ (R03177, EC 1.2.1.54). Catalysed by 4-guanidinobutyraldehyde dehydrogenase / NAD-dependent aldehyde dehydrogenase: CH92_21230.
- Agmatine => N-Carbamoylputrescine. Agmatine + H2O <=> N-Carbamoylputrescine + Ammonia (R01416, EC 3.5.3.12). Catalysed by agmatine deiminase: CH92_21170.
- N-Carbamoylputrescine => Putrescine. N-Carbamoylputrescine + H2O <=> Putrescine + CO2 + Ammonia (R01152, EC 3.5.1.53). Catalysed by N-carbamoylputrescine amidase: CH92_21165.
- 4-Aminobutyraldehyde => 4-Aminobutanoate. 4-Aminobutyraldehyde + NAD+ + H2O <=> 4-Aminobutanoate + NADH + H+ (R02549, EC 1.2.1.-). Catalysed by 4-guanidinobutyraldehyde dehydrogenase / NAD-dependent aldehyde dehydrogenase: CH92_21230.
- Putrescine => 4-Aminobutyraldehyde. Putrescine + Pyruvate <=> 4-Aminobutyraldehyde + L-Alanine (R08714, EC 2.6.1.113). Catalysed by putrescine---pyruvate transaminase: CH92_21130.
- Creatinine => N-Methylhydantoin. Creatinine + H2O <=> N-Methylhydantoin + Ammonia (R02922, EC 3.5.4.21). Catalysed by cytosine/creatinine deaminase: CH92_21370; cytosine/creatinine deaminase: CH92_12515.
- L-Glutamate 5-semialdehyde => L-Glutamate. L-Glutamate 5-semialdehyde + NAD+ + H2O <=> L-Glutamate + NADH + H+ (R00245, EC 1.2.1.88). Catalysed by RHH-type transcriptional regulator, proline utilization regulon repressor / proline dehydrogenase / delta 1-pyrroline-5-carboxylate dehydrogenase: CH92_05630, putA.
- (S)-1-Pyrroline-5-carboxylate => L-Glutamate. (S)-1-Pyrroline-5-carboxylate + NAD+ + 2 H2O <=> L-Glutamate + NADH + H+ (R00707, EC 1.2.1.88). Catalysed by RHH-type transcriptional regulator, proline utilization regulon repressor / proline dehydrogenase / delta 1-pyrroline-5-carboxylate dehydrogenase: CH92_05630, putA.
- L-4-Hydroxyglutamate semialdehyde => L-erythro-4-Hydroxyglutamate. L-erythro-4-Hydroxyglutamate + NADH + H+ <=> L-4-Hydroxyglutamate semialdehyde + NAD+ + H2O (R05051, EC 1.2.1.88). Catalysed by RHH-type transcriptional regulator, proline utilization regulon repressor / proline dehydrogenase / delta 1-pyrroline-5-carboxylate dehydrogenase: CH92_05630, putA.
- L-erythro-4-Hydroxyglutamate => (4R)-4-Hydroxy-2-oxoglutarate. L-erythro-4-Hydroxyglutamate + 2-Oxoglutarate <=> (4R)-4-Hydroxy-2-oxoglutarate + L-Glutamate (R05052, EC 2.6.1.1). Catalysed by aspartate aminotransferase: CH92_04075.
- L-1-Pyrroline-3-hydroxy-5-carboxylate => L-erythro-4-Hydroxyglutamate. L-1-Pyrroline-3-hydroxy-5-carboxylate + NAD+ + 2 H2O <=> L-erythro-4-Hydroxyglutamate + NADH + H+ (R04444, EC 1.2.1.88). Catalysed by RHH-type transcriptional regulator, proline utilization regulon repressor / proline dehydrogenase / delta 1-pyrroline-5-carboxylate dehydrogenase: CH92_05630, putA.
- L-1-Pyrroline-3-hydroxy-5-carboxylate => L-erythro-4-Hydroxyglutamate. L-1-Pyrroline-3-hydroxy-5-carboxylate + NADP+ + 2 H2O <=> L-erythro-4-Hydroxyglutamate + NADPH + H+ (R04445, EC 1.2.1.88). Catalysed by RHH-type transcriptional regulator, proline utilization regulon repressor / proline dehydrogenase / delta 1-pyrroline-5-carboxylate dehydrogenase: CH92_05630, putA.
- L-Proline <=> D-Proline (R01255, EC 5.1.1.4). Catalysed by proline racemase: CH92_04385.
- Peptide => L-Proline. Peptide + H2O <=> L-Proline + Peptide (R00135, EC 3.4.11.5). Catalysed by proline iminopeptidase: CH92_01165.
- trans-3-Hydroxy-L-proline => 1-Pyrroline-2-carboxylate. trans-3-Hydroxy-L-proline <=> 1-Pyrroline-2-carboxylate + H2O (R04374, EC 4.2.1.77). Catalysed by trans-L-3-hydroxyproline dehydratase: CH92_01025.
- cis-3-Hydroxy-L-proline => 1-Pyrroline-2-carboxylate. cis-3-Hydroxy-L-proline <=> 1-Pyrroline-2-carboxylate + H2O (R11625, EC 4.2.1.171). Catalysed by cis-L-3-hydroxyproline dehydratase: CH92_01045.

## Modules complete in this genome
- Proline biosynthesis, glutamate => proline (M00015)
- Proline degradation, proline => glutamate (M00970)
